One subsystem of Lactobacillus paracasei N1115 (Tjmoutinho/Lactobacillus), a genome-scale metabolic model of Lacticaseibacillus paracasei N1115: 7 reactions and 5 genes.
The model file names no subsystems; reactions are grouped by the subsystem or pathway that their identifiers have in BiGG, VMH, KEGG or MetaCyc, so a group may be only a fragment of its pathway.

1. UDP-N-acetylmuramoyl-L-alanyl-D-glutamate:L-lysine gamma-ligase (ADP-forming), EC 6.3.2.7
   ATP + L-Lysine + UDP-N-acetylmuramoyl-L-alanyl-D-glutamate ⇌ ADP + Phosphate + H+ + UDP-N-acetylmuramoyl-L-alanyl-D-glutamyl-L-lysine  (cytosol)
   Genes: 1446494_._3_._peg_._558

2. Undecaprenyl-diphosphate phosphohydrolase, EC 3.6.1.27
   H2O + Bactoprenyl diphosphate → Phosphate + 2 H+ + Undecaprenylphosphate  (cytosol)
   Genes: 1446494_._3_._peg_._1888

3. UDPMurAc(oyl-L-Ala-D-gamma-Glu-L-Lys-D-Ala-D-Ala):undecaprenyl-phosphate phospho-N-acetylmuramoyl-pentapeptide-transferase, EC 2.7.8.13
   Undecaprenylphosphate + UDPMurAc(oyl-L-Ala-D-gamma-Glu-L-Lys-D-Ala-D-Ala) ⇌ UMP + MurAc(oyl-L-Ala-D-gamma-Glu-L-Lys-D-Ala-D-Ala)-diphospho- undecaprenol  (cytosol)
   Genes: 1446494_._3_._peg_._1500

4. UDP-N-acetylmuramoyl-L-alanyl-gamma-D-glutamyl-meso-2,6-diaminopimeloyl-D-alanyl-D-alanine:undecaprenyl-phosphate phospho-N-acetylmuramoyl-pentapeptide-transferase, EC 2.7.8.13
   Undecaprenylphosphate + UDP-N-acetylmuramoyl-L-alanyl-D-glutamyl-6-carboxy-L-lysyl-D-alanyl- D-alanine ⇌ UMP + Undecaprenyl-diphospho-N-acetylmuramoyl-L-alanyl-D-glutamyl-meso-2-6-diaminopimeloyl-D-alanyl-D-alanine  (cytosol)
   Genes: 1446494_._3_._peg_._1500

5. UDP-N-acetyl-D-glucosamine:undecaprenyl-diphospho-N-acetylmuramoyl-L-alanyl-gamma-D-glutamyl-meso-2,6-diaminopimeloyl-D-alanyl-D-alanine 4-beta-N-acetylglucosaminlytransferase, EC 2.4.1.227
   UDP-N-acetylglucosamine + Undecaprenyl-diphospho-N-acetylmuramoyl-L-alanyl-D-glutamyl-meso-2-6-diaminopimeloyl-D-alanyl-D-alanine ⇌ UDP + Undecaprenyl-diphospho-N-acetylmuramoyl--N-acetylglucosamine-L-ala-D-glu-meso-2-6-diaminopimeloyl-D-ala-D-ala  (cytosol)
   Genes: 1446494_._3_._peg_._1498

6. UDP-N-acetyl-D-glucosamine:N-acetyl-alpha-D-muramyl(oyl-L-Ala-gamma-D-Glu-L-Lys-D-Ala-D-Ala)-diphosphoundecaprenol 4-beta-N-acetylglucosaminlytransferase, EC 2.4.1.227
   UDP-N-acetylglucosamine + MurAc(oyl-L-Ala-D-gamma-Glu-L-Lys-D-Ala-D-Ala)-diphospho- undecaprenol ⇌ UDP + Undecaprenyl-diphospho-N-acetylmuramoyl-(N-acetylglucosamine)-L-alanyl-gamma-D-glutamyl-L-lysyl-D-alanyl-D-alanine  (cytosol)
   Genes: 1446494_._3_._peg_._1498

7. Undecaprenyl-diphospho-N-acetylmuramoyl-(N-acetylglucosamine)-L-alanyl-gamma-D-glutamyl-L-lysyl-D-alanyl-D-alanine:ammonia ligase (ADP-forming), EC 6.3.5.-
   ATP + NH3 + Undecaprenyl-diphospho-N-acetylmuramoyl-(N-acetylglucosamine)-L-alanyl-gamma-D-glutamyl-L-lysyl-D-alanyl-D-alanine → ADP + Phosphate + H+ + Undecaprenyl-diphospho-N-acetylmuramoyl-(N-acetylglucosamine)-L-alanyl-D-isoglutaminyl-L-lysyl-D-alanyl-D-alanine  (cytosol)
   Genes: 1446494_._3_._peg_._1115

Subsystem: Peptidoglycan biosynthesis